Exchange and demand reactions in Bacteroides stercoris
Subsystem of 46506.2062 (emmamglass/PATHGENN), a genome-scale metabolic model of Bacteroides stercoris. It holds 49 reactions.

Boundary reactions, extracellular, both ways: PAN; L-Leucine; Deoxycytidine; Citrulline; Na+; Riboflavin; D-Fructose; L-Methionine; Ca2+; BIOT; L-Phenylalanine; Phosphate; K+; L-Tryptophan; Pyridoxol; Thiamin; Citrate; Oxaloacetate; L-Histidine; L-Proline; Co2+; L-Tyrosine; Mn2+; Mg; Folate; Adenosine; Cl-; L-Valine; Fe2+; Tetrathionate; D-mannose-6-phosphate; H2O; H+; Sulfite; methymenaquinol 7; L-Alanine; L-Arginine; L-Asparagine; L-Aspartate; L-Cysteine; L-Glutamine; L-Glutamate; Glycine; L-Isoleucine; L-Lysine; L-Serine; L-Threonine; D-Glucose.
Boundary reactions, cytosol, leaves the system: Biomass.